A KEGG organism pathway
Organism: Stutzerimonas stutzeri DSM 10701 (Prokaryotes > Bacteria > other Gammaproteobacteria > Stutzerimonas)
Derived from the reference map by orthology, which does not show that the pathway is active here.

Reaction sequence 1
1. Sulfate => Adenylyl sulfate. ATP + Sulfate <=> Diphosphate + Adenylyl sulfate (R00529, EC 2.7.7.4). Catalysed by bifunctional enzyme CysN/CysC: PSJM300_03915; sulfate adenylyltransferase subunit 2: PSJM300_03905.
2. Adenylyl sulfate => 3'-Phosphoadenylyl sulfate. ATP + Adenylyl sulfate <=> ADP + 3'-Phosphoadenylyl sulfate (R00509, EC 2.7.1.25). Catalysed by bifunctional enzyme CysN/CysC: PSJM300_03915.
3. 3'-Phosphoadenylyl sulfate => Sulfite. Thioredoxin + 3'-Phosphoadenylyl sulfate <=> Thioredoxin disulfide + Sulfite + Adenosine 3',5'-bisphosphate (R02021, EC 1.8.4.8). Catalysed by phosphoadenosine phosphosulfate reductase: PSJM300_11505.
4. Sulfite => Hydrogen sulfide. Hydrogen sulfide + 3 NADP+ + 3 H2O <=> Sulfite + 3 NADPH + 3 H+ (R00858, EC 1.8.1.2). Catalysed by sulfite reductase (NADPH) flavoprotein alpha-component: PSJM300_03640; sulfite reductase (NADPH) hemoprotein beta-component: PSJM300_08920.

Further reactions
  Thiosulfate => Tetrathionate. 2 Thiosulfate + 2 Ferricytochrome c <=> Tetrathionate + 2 Ferrocytochrome c (R00029, EC 1.8.2.2). Catalysed by thiosulfate dehydrogenase: PSJM300_09165.
  Thiosulfate => Sulfate. Thiosulfate + 5 H2O + 8 Ferricytochrome c <=> 2 Sulfate + 8 Ferrocytochrome c + 10 H+ (R10151). Catalysed by sulfur-oxidizing protein SoxY: PSJM300_09500.
  Hydrogen sulfide => L-Cysteine. O-Acetyl-L-serine + Hydrogen sulfide <=> L-Cysteine + Acetate (R00897, EC 2.5.1.47). Catalysed by cysteine synthase: PSJM300_08415.

This pathway is Sulfur cycle - Stutzerimonas stutzeri DSM 10701.
KEGG pathway psj01320
Class: Pathway map

Modules complete in this genome
  Cysteine biosynthesis, serine => cysteine (M00021)
  Assimilatory sulfate reduction, sulfate => H2S (M00176)
